A KEGG organism pathway
Organism: Staphylococcus aureus subsp. aureus LGA251 (MRSA) (Prokaryotes > Bacteria > Bacilli > Staphylococcus)
Genes are placed on KEGG's reference pathway by orthology. The organism may not use every step.

[Reaction sequence 1]
1) GTP => 2,5-Diamino-6-(5-phospho-D-ribosylamino)pyrimidin-4(3H)-one. GTP + 4 H2O <=> Formate + 2,5-Diamino-6-(5-phospho-D-ribosylamino)pyrimidin-4(3H)-one + 2 Orthophosphate (R00425, EC 3.5.4.25). Catalysed by 3,4-dihydroxy 2-butanone 4-phosphate synthase / GTP cyclohydrolase II: ribA (SARLGA251_16560).
2) 2,5-Diamino-6-(5-phospho-D-ribosylamino)pyrimidin-4(3H)-one => 5-Amino-6-(5'-phosphoribosylamino)uracil. 2,5-Diamino-6-(5-phospho-D-ribosylamino)pyrimidin-4(3H)-one + H2O <=> 5-Amino-6-(5'-phosphoribosylamino)uracil + Ammonia (R03459, EC 3.5.4.26). Catalysed by diaminohydroxyphosphoribosylaminopyrimidine deaminase / 5-amino-6-(5-phosphoribosylamino)uracil reductase: ribD (SARLGA251_16580).
3) 5-Amino-6-(5'-phosphoribosylamino)uracil => 5-Amino-6-(5'-phospho-D-ribitylamino)uracil. 5-Amino-6-(5'-phospho-D-ribitylamino)uracil + NADP+ <=> 5-Amino-6-(5'-phosphoribosylamino)uracil + NADPH + H+ (R03458, EC 1.1.1.193). Catalysed by diaminohydroxyphosphoribosylaminopyrimidine deaminase / 5-amino-6-(5-phosphoribosylamino)uracil reductase: ribD.
4) 5-Amino-6-(5'-phospho-D-ribitylamino)uracil => 5-Amino-6-(1-D-ribitylamino)uracil. 5-Amino-6-(5'-phospho-D-ribitylamino)uracil + H2O <=> 5-Amino-6-(1-D-ribitylamino)uracil + Orthophosphate (R07280, EC 3.1.3.104). Catalysed by 5-amino-6-(5-phospho-D-ribitylamino)uracil phosphatase: SARLGA251_08890.
5) New starting compound: D-Ribulose 5-phosphate => L-3,4-Dihydroxybutan-2-one 4-phosphate. D-Ribulose 5-phosphate <=> L-3,4-Dihydroxybutan-2-one 4-phosphate + Formate (R07281, EC 4.1.99.12). Catalysed by 3,4-dihydroxy 2-butanone 4-phosphate synthase / GTP cyclohydrolase II: ribA.
6) 5-Amino-6-(1-D-ribitylamino)uracil + L-3,4-Dihydroxybutan-2-one 4-phosphate => 6,7-Dimethyl-8-(D-ribityl)lumazine. 5-Amino-6-(1-D-ribitylamino)uracil + L-3,4-Dihydroxybutan-2-one 4-phosphate <=> 6,7-Dimethyl-8-(D-ribityl)lumazine + 2 H2O + Orthophosphate (R04457, EC 2.5.1.78). Catalysed by 6,7-dimethyl-8-ribityllumazine synthase: ribH (SARLGA251_16550).
7) 6,7-Dimethyl-8-(D-ribityl)lumazine => Riboflavin. 2 6,7-Dimethyl-8-(D-ribityl)lumazine <=> Riboflavin + 5-Amino-6-(1-D-ribitylamino)uracil (R00066, EC 2.5.1.9). Catalysed by riboflavin synthase: ribE (SARLGA251_16570).
8) Riboflavin => FMN. ATP + Riboflavin <=> ADP + FMN (R00549, EC 2.7.1.26). Catalysed by riboflavin kinase / FMN adenylyltransferase: SARLGA251_11830.
9) FMN => FAD. ATP + FMN <=> Diphosphate + FAD (R00161, EC 2.7.7.2). Catalysed by riboflavin kinase / FMN adenylyltransferase: SARLGA251_11830.

[Reaction sequence 2]
1) Chorismate <=> Isochorismate (R01717, EC 5.4.4.2). Catalysed by menaquinone-specific isochorismate synthase: SARLGA251_09570.
2) Isochorismate => 2-Succinyl-5-enolpyruvyl-6-hydroxy-3-cyclohexene-1-carboxylate. Isochorismate + 2-Oxoglutarate <=> 2-Succinyl-5-enolpyruvyl-6-hydroxy-3-cyclohexene-1-carboxylate + CO2 (R08165, EC 2.2.1.9). Catalysed by 2-succinyl-5-enolpyruvyl-6-hydroxy-3-cyclohexene-1-carboxylate synthase: SARLGA251_09580.
3) 2-Succinyl-5-enolpyruvyl-6-hydroxy-3-cyclohexene-1-carboxylate => (1R,6R)-6-Hydroxy-2-succinylcyclohexa-2,4-diene-1-carboxylate. 2-Succinyl-5-enolpyruvyl-6-hydroxy-3-cyclohexene-1-carboxylate <=> (1R,6R)-6-Hydroxy-2-succinylcyclohexa-2,4-diene-1-carboxylate + Pyruvate (R08166, EC 4.2.99.20). Catalysed by 2-succinyl-6-hydroxy-2,4-cyclohexadiene-1-carboxylate synthase: SARLGA251_09590.
4) (1R,6R)-6-Hydroxy-2-succinylcyclohexa-2,4-diene-1-carboxylate => 2-Succinylbenzoate. 2-Succinylbenzoate + H2O <=> (1R,6R)-6-Hydroxy-2-succinylcyclohexa-2,4-diene-1-carboxylate (R04031, EC 4.2.1.113). Catalysed by o-succinylbenzoate synthase: SARLGA251_16790.
5) 2-Succinylbenzoate => 2-Succinylbenzoyl-CoA. ATP + 2-Succinylbenzoate + CoA <=> AMP + Diphosphate + 2-Succinylbenzoyl-CoA (R04030, EC 6.2.1.26). Catalysed by o-succinylbenzoate---CoA ligase: SARLGA251_16800.
6) 2-Succinylbenzoyl-CoA => 1,4-Dihydroxy-2-naphthoyl-CoA. 2-Succinylbenzoyl-CoA <=> 1,4-Dihydroxy-2-naphthoyl-CoA + H2O (R07263, EC 4.1.3.36). Catalysed by naphthoate synthase: menB (SARLGA251_09600).
7) 1,4-Dihydroxy-2-naphthoyl-CoA => 1,4-Dihydroxy-2-naphthoate. 1,4-Dihydroxy-2-naphthoyl-CoA + H2O <=> 1,4-Dihydroxy-2-naphthoate + CoA (R07262, EC 3.1.2.28). Catalysed by 1,4-dihydroxy-2-naphthoyl-CoA hydrolase: SARLGA251_08620.
8) 1,4-Dihydroxy-2-naphthoate + all-trans-Polyprenyl diphosphate => Demethylmenaquinol. all-trans-Polyprenyl diphosphate + 1,4-Dihydroxy-2-naphthoate <=> Demethylmenaquinol + Diphosphate + CO2 (R10757, EC 2.5.1.74). Catalysed by 1,4-dihydroxy-2-naphthoate polyprenyltransferase: SARLGA251_09560.
9) Demethylmenaquinol => Menaquinol. Demethylmenaquinol + S-Adenosyl-L-methionine <=> Menaquinol + S-Adenosyl-L-homocysteine (R09736, EC 2.1.1.163). Catalysed by demethylmenaquinone methyltransferase / 2-methoxy-6-polyprenyl-1,4-benzoquinol methylase: menH (SARLGA251_13830).

[Reaction sequence 3]
1) L-Glutamyl-tRNA(Glu) => (S)-4-Amino-5-oxopentanoate. L-Glutamyl-tRNA(Glu) + NADPH + H+ <=> (S)-4-Amino-5-oxopentanoate + tRNA(Glu) + NADP+ (R04109, EC 1.2.1.70). Catalysed by glutamyl-tRNA reductase: hemA (SARLGA251_15650).
2) (S)-4-Amino-5-oxopentanoate => 5-Aminolevulinate. 5-Aminolevulinate <=> (S)-4-Amino-5-oxopentanoate (R02272, EC 5.4.3.8). Catalysed by glutamate-1-semialdehyde 2,1-aminomutase: hemL (SARLGA251_15600), SARLGA251_17460.
3) 5-Aminolevulinate => Porphobilinogen. 2 5-Aminolevulinate <=> Porphobilinogen + 2 H2O (R00036, EC 4.2.1.24). Catalysed by porphobilinogen synthase: hemB (SARLGA251_15610).
4) Porphobilinogen => Hydroxymethylbilane. 4 Porphobilinogen + H2O <=> Hydroxymethylbilane + 4 Ammonia (R00084, EC 2.5.1.61). Catalysed by hydroxymethylbilane synthase: hemC (SARLGA251_15630).
5) Hydroxymethylbilane => Uroporphyrinogen III. Hydroxymethylbilane <=> Uroporphyrinogen III + H2O (R03165, EC 4.2.1.75). Catalysed by uroporphyrinogen-III synthase: hemD (SARLGA251_15620).
6) Uroporphyrinogen III => Coproporphyrinogen III. Uroporphyrinogen III <=> Coproporphyrinogen III + 4 CO2 (R03197, EC 4.1.1.37). Catalysed by uroporphyrinogen decarboxylase: hemE (SARLGA251_17170).
7) Coproporphyrinogen III => Coproporphyrin III. Coproporphyrinogen III + 3 Oxygen <=> Coproporphyrin III + 3 Hydrogen peroxide (R04178, EC 1.3.3.15). Catalysed by protoporphyrinogen/coproporphyrinogen III oxidase: hemY (SARLGA251_17150).
8) Coproporphyrin III => Fe-coproporphyrin III. Fe-coproporphyrin III + 2 H+ <=> Coproporphyrin III + Fe2+ (R11329, EC 4.99.1.9). Catalysed by protoporphyrin/coproporphyrin ferrochelatase: hemH (SARLGA251_17160).
9) Fe-coproporphyrin III => Heme. Fe-coproporphyrin III + 2 Hydrogen peroxide <=> Heme + 2 CO2 + 4 H2O (R11522, EC 1.3.98.5). Catalysed by hydrogen peroxide-dependent heme synthase: SARLGA251_05220.

[Reaction sequence 4 (genes listed for only part of it)]
1) GTP => Formamidopyrimidine nucleoside triphosphate. GTP + H2O <=> Formamidopyrimidine nucleoside triphosphate (R00428, EC 3.5.4.16). Catalysed by GTP cyclohydrolase IB: SARLGA251_05020.
2) Formamidopyrimidine nucleoside triphosphate => 2,5-Diaminopyrimidine nucleoside triphosphate. Formamidopyrimidine nucleoside triphosphate + H2O <=> 2,5-Diaminopyrimidine nucleoside triphosphate + Formate (R05046, EC 3.5.4.16). Catalysed by GTP cyclohydrolase IB: SARLGA251_05020.
3) 2,5-Diaminopyrimidine nucleoside triphosphate <=> 2,5-Diamino-6-(5'-triphosphoryl-3',4'-trihydroxy-2'-oxopentyl)-amino-4-oxopyrimidine (R05048, EC 3.5.4.16). Catalysed by GTP cyclohydrolase IB: SARLGA251_05020.
4) 2,5-Diamino-6-(5'-triphosphoryl-3',4'-trihydroxy-2'-oxopentyl)-amino-4-oxopyrimidine => 7,8-Dihydroneopterin 3'-triphosphate. 7,8-Dihydroneopterin 3'-triphosphate + H2O <=> 2,5-Diamino-6-(5'-triphosphoryl-3',4'-trihydroxy-2'-oxopentyl)-amino-4-oxopyrimidine (R04639, EC 3.5.4.16). Catalysed by GTP cyclohydrolase IB: SARLGA251_05020.
5) 7,8-Dihydroneopterin 3'-triphosphate => Dihydroneopterin phosphate. Reaction R04638. No gene is listed for this step.
6) Dihydroneopterin phosphate => 7,8-Dihydroneopterin. Reaction R04621. No gene is listed for this step.
Alternative to steps 5-6: 7,8-Dihydroneopterin 3'-triphosphate => 7,8-Dihydroneopterin. 7,8-Dihydroneopterin 3'-triphosphate + 3 H2O <=> 7,8-Dihydroneopterin + 3 Orthophosphate (R04620, EC 3.1.3.1). Catalysed by alkaline phosphatase: phoB (SARLGA251_23990).
7) 7,8-Dihydroneopterin => 6-(Hydroxymethyl)-7,8-dihydropterin. 7,8-Dihydroneopterin <=> Glycolaldehyde + 6-(Hydroxymethyl)-7,8-dihydropterin (R03504, EC 4.1.2.25). Catalysed by 7,8-dihydroneopterin aldolase/epimerase/oxygenase: folB (SARLGA251_04490).
8) 6-(Hydroxymethyl)-7,8-dihydropterin => 6-Hydroxymethyl-7,8-dihydropterin diphosphate. ATP + 6-(Hydroxymethyl)-7,8-dihydropterin <=> AMP + 6-Hydroxymethyl-7,8-dihydropterin diphosphate (R03503, EC 2.7.6.3). Catalysed by 2-amino-4-hydroxy-6-hydroxymethyldihydropteridine diphosphokinase: folK (SARLGA251_04500).
9) From the product of step 7: 6-(Hydroxymethyl)-7,8-dihydropterin => Dihydropteroate. 6-(Hydroxymethyl)-7,8-dihydropterin + 4-Aminobenzoate <=> Dihydropteroate + H2O (R03066, EC 2.5.1.15). Catalysed by dihydropteroate synthase: folP (SARLGA251_04480).
10) From the product of step 8: 6-Hydroxymethyl-7,8-dihydropterin diphosphate => Dihydropteroate. 6-Hydroxymethyl-7,8-dihydropterin diphosphate + 4-Aminobenzoate <=> Diphosphate + Dihydropteroate (R03067, EC 2.5.1.15). Catalysed by dihydropteroate synthase: folP.
11) Dihydropteroate => Dihydrofolate. ATP + Dihydropteroate + L-Glutamate <=> ADP + Orthophosphate + Dihydrofolate (R02237, EC 6.3.2.12, 6.3.2.17). Catalysed by dihydrofolate synthase / folylpolyglutamate synthase: folC (SARLGA251_15560).
12) Dihydrofolate <=> Tetrahydrofolate. Tetrahydrofolate + NAD+ <=> Dihydrofolate + NADH + H+ (R00936, EC 1.5.1.3). Catalysed by dihydrofolate reductase: dfrB (SARLGA251_13420). Alternatively: Tetrahydrofolate + NADP+ <=> Dihydrofolate + NADPH + H+ (R00939, EC 1.5.1.3). Catalysed by dihydrofolate reductase: dfrB.

[Reaction sequence 5]
1) UMP <=> UDP. ATP + UMP <=> ADP + UDP (R00158, EC 2.7.4.22). Catalysed by uridylate kinase: pyrH (SARLGA251_11690).
2) UDP <=> UTP. ATP + UDP <=> ADP + UTP (R00156, EC 2.7.4.6). Catalysed by nucleoside-diphosphate kinase: ndk (SARLGA251_13810).
3) UTP => CTP. ATP + UTP + Ammonia <=> ADP + Orthophosphate + CTP (R00571, EC 6.3.4.2). Catalysed by CTP synthase: pyrG (SARLGA251_19280). Alternatively: ATP + UTP + L-Glutamine + H2O <=> ADP + Orthophosphate + CTP + L-Glutamate (R00573, EC 6.3.4.2). Catalysed by CTP synthase: pyrG.
4) CTP <=> CDP. ATP + CDP <=> ADP + CTP (R00570, EC 2.7.4.6). Catalysed by nucleoside-diphosphate kinase: ndk.

[Reaction sequence 6]
1) L-Valine <=> 3-Methyl-2-oxobutanoic acid. L-Valine + 2-Oxoglutarate <=> 3-Methyl-2-oxobutanoic acid + L-Glutamate (R01214, EC 2.6.1.42). Catalysed by branched-chain amino acid aminotransferase: SARLGA251_04900.
2) 3-Methyl-2-oxobutanoic acid => 2-Dehydropantoate. 5,10-Methylenetetrahydrofolate + 3-Methyl-2-oxobutanoic acid + H2O <=> Tetrahydrofolate + 2-Dehydropantoate (R01226, EC 2.1.2.11). Catalysed by 3-methyl-2-oxobutanoate hydroxymethyltransferase: panB (SARLGA251_23720).
3) 2-Dehydropantoate => (R)-Pantoate. (R)-Pantoate + NADP+ <=> 2-Dehydropantoate + NADPH + H+ (R02472, EC 1.1.1.169). Catalysed by 2-dehydropantoate 2-reductase: SARLGA251_22240, SARLGA251_23730.
4) New starting compound: L-Aspartate => beta-Alanine. L-Aspartate <=> beta-Alanine + CO2 (R00489, EC 4.1.1.11). Catalysed by aspartate 1-decarboxylase: panD (SARLGA251_23700).
5) (R)-Pantoate + beta-Alanine => Pantothenate. ATP + (R)-Pantoate + beta-Alanine <=> AMP + Diphosphate + Pantothenate (R02473, EC 6.3.2.1). Catalysed by pantoate--beta-alanine ligase: panC (SARLGA251_23710).

[Reaction sequence 7]
1) Pantothenate => D-4'-Phosphopantothenate. ATP + Pantothenate <=> ADP + D-4'-Phosphopantothenate (R03018, EC 2.7.1.33). Catalysed by type II pantothenate kinase: coaW (SARLGA251_19310).
2) D-4'-Phosphopantothenate => (R)-4'-Phosphopantothenoyl-L-cysteine. CTP + D-4'-Phosphopantothenate + L-Cysteine <=> CMP + Diphosphate + (R)-4'-Phosphopantothenoyl-L-cysteine (R04231, EC 6.3.2.5). Catalysed by phosphopantothenoylcysteine decarboxylase / phosphopantothenate---cysteine ligase: SARLGA251_11220.
3) (R)-4'-Phosphopantothenoyl-L-cysteine => Pantetheine 4'-phosphate. (R)-4'-Phosphopantothenoyl-L-cysteine <=> Pantetheine 4'-phosphate + CO2 (R03269, EC 4.1.1.36). Catalysed by phosphopantothenoylcysteine decarboxylase / phosphopantothenate---cysteine ligase: SARLGA251_11220.
4) Pantetheine 4'-phosphate => Dephospho-CoA. ATP + Pantetheine 4'-phosphate <=> Diphosphate + Dephospho-CoA (R03035, EC 2.7.7.3). Catalysed by pantetheine-phosphate adenylyltransferase: coaD (SARLGA251_10370).
5) Dephospho-CoA => CoA. ATP + Dephospho-CoA <=> ADP + CoA (R00130, EC 2.7.1.24). Catalysed by dephospho-CoA kinase: coaE (SARLGA251_15800).

[Reaction sequence 8]
1) Pimeloyl-[acyl-carrier protein] => 8-Amino-7-oxononanoate. Pimeloyl-[acyl-carrier protein] + L-Alanine <=> 8-Amino-7-oxononanoate + Acyl-carrier protein + CO2 (R10124, EC 2.3.1.47). Catalysed by 8-amino-7-oxononanoate synthase: SARLGA251_22060.
2) New starting compound: Pimeloyl-CoA => 8-Amino-7-oxononanoate. Pimeloyl-CoA + L-Alanine <=> 8-Amino-7-oxononanoate + CoA + CO2 (R03210, EC 2.3.1.47). Catalysed by 8-amino-7-oxononanoate synthase: SARLGA251_22060.
3) 8-Amino-7-oxononanoate => 7,8-Diaminononanoate. S-Adenosyl-L-methionine + 8-Amino-7-oxononanoate <=> S-Adenosyl-4-methylthio-2-oxobutanoate + 7,8-Diaminononanoate (R03231, EC 2.6.1.62). Catalysed by adenosylmethionine---8-amino-7-oxononanoate aminotransferase: bioA (SARLGA251_22080).
4) 7,8-Diaminononanoate => Dethiobiotin. ATP + 7,8-Diaminononanoate + CO2 <=> ADP + Orthophosphate + Dethiobiotin (R03182, EC 6.3.3.3). Catalysed by dethiobiotin synthetase: SARLGA251_22090.
5) Dethiobiotin => Biotin. Dethiobiotin + Sulfur donor + 2 S-Adenosyl-L-methionine + 2 e- + 2 H+ <=> Biotin + 2 L-Methionine + 2 5'-Deoxyadenosine (R01078, EC 2.8.1.6). Catalysed by biotin synthase: bioB (SARLGA251_22070).

[Reaction sequence 9]
1) GTP => (8S)-3',8-Cyclo-7,8-dihydroguanosine 5'-triphosphate. GTP + S-Adenosyl-L-methionine + Reduced acceptor <=> (8S)-3',8-Cyclo-7,8-dihydroguanosine 5'-triphosphate + 5'-Deoxyadenosine + L-Methionine + Acceptor (R09394, EC 4.1.99.22). Catalysed by GTP 3',8-cyclase: moaA (SARLGA251_20520).
2) (8S)-3',8-Cyclo-7,8-dihydroguanosine 5'-triphosphate => Precursor Z. (8S)-3',8-Cyclo-7,8-dihydroguanosine 5'-triphosphate + H2O <=> Precursor Z + Diphosphate (R11372, EC 4.6.1.17). Catalysed by cyclic pyranopterin monophosphate synthase: moaC (SARLGA251_20580).
3) Precursor Z => Molybdopterin. Precursor Z + 2 Thiocarboxy-[sulfur-carrier protein] <=> Molybdopterin + 2 Sulfur-carrier protein (R09395, EC 2.8.1.12). Catalysed by molybdopterin synthase catalytic subunit: moaE (SARLGA251_20550).
4) Molybdopterin => Adenylated molybdopterin. ATP + Molybdopterin <=> Diphosphate + Adenylated molybdopterin (R09726, EC 2.7.7.75). Catalysed by molybdopterin adenylyltransferase: moaB (SARLGA251_20590).
5) Adenylated molybdopterin => Molybdoenzyme molybdenum cofactor. Adenylated molybdopterin + Molybdate <=> Molybdoenzyme molybdenum cofactor + AMP + H2O (R09735, EC 2.10.1.1). Catalysed by molybdopterin molybdotransferase: moeA (SARLGA251_20570).

[Reaction sequence 10]
1) IMP => N6-(1,2-Dicarboxyethyl)-AMP. GTP + IMP + L-Aspartate <=> GDP + Orthophosphate + N6-(1,2-Dicarboxyethyl)-AMP (R01135, EC 6.3.4.4). Catalysed by adenylosuccinate synthase: purA (SARLGA251_00170).
2) N6-(1,2-Dicarboxyethyl)-AMP => AMP. N6-(1,2-Dicarboxyethyl)-AMP <=> Fumarate + AMP (R01083, EC 4.3.2.2). Catalysed by adenylosuccinate lyase: purB (SARLGA251_17930).
3) AMP => ADP. ATP + AMP <=> 2 ADP (R00127, EC 2.7.4.3). Catalysed by adenylate kinase: adk (SARLGA251_20150).
4) ADP => ATP. ATP + NDP <=> ADP + Nucleoside triphosphate (R00331, EC 2.7.4.6). Catalysed by nucleoside-diphosphate kinase: ndk.

[Reaction sequence 11]
1) Tetrahydrofolate => 5,10-Methylenetetrahydrofolate. 5,10-Methylenetetrahydrofolate + Glycine + H2O <=> Tetrahydrofolate + L-Serine (R00945, EC 2.1.2.1). Catalysed by glycine hydroxymethyltransferase: glyA (SARLGA251_19140).
2) 5,10-Methylenetetrahydrofolate <=> 5,10-Methenyltetrahydrofolate. 5,10-Methylenetetrahydrofolate + NADP+ <=> 5,10-Methenyltetrahydrofolate + NADPH (R01220, EC 1.5.1.5). Catalysed by methylenetetrahydrofolate dehydrogenase (NADP+) / methenyltetrahydrofolate cyclohydrolase: folD (SARLGA251_09770).
3) 5,10-Methenyltetrahydrofolate <=> 10-Formyltetrahydrofolate. 5,10-Methenyltetrahydrofolate + H2O <=> 10-Formyltetrahydrofolate + H+ (R01655, EC 3.5.4.9). Catalysed by methylenetetrahydrofolate dehydrogenase (NADP+) / methenyltetrahydrofolate cyclohydrolase: folD.
4) 10-Formyltetrahydrofolate => Tetrahydrofolate. Tetrahydrofolate + Formate + ATP <=> ADP + Orthophosphate + 10-Formyltetrahydrofolate (R00943, EC 6.3.4.3). Catalysed by formate--tetrahydrofolate ligase: fhs (SARLGA251_16220).

[Reaction sequence 12]
1) Octanoyl-[acp] => [Glycine cleavage system H]-N6-octanoyl-L-lysine. Octanoyl-[acp] + Glycine cleavage system H <=> [Glycine cleavage system H]-N6-octanoyl-L-lysine + Acyl-carrier protein (R12428, EC 2.3.1.181). Catalysed by lipoyl(octanoyl) transferase: SARLGA251_14390.
2) [Glycine cleavage system H]-N6-octanoyl-L-lysine => Dihydrolipoylprotein. [Glycine cleavage system H]-N6-octanoyl-L-lysine + [Fe-S] cluster scaffold protein carrying a [4Fe-4S]2+ cluster + 2 S-Adenosyl-L-methionine + 2 Reduced [2Fe-2S] ferredoxin + 8 H+ <=> Dihydrolipoylprotein + [Fe-S] cluster scaffold protein + 2 Hydrogen sulfide + 4 Fe2+ + 2 L-Methionine + 2 5'-Deoxyadenosine + 2 Oxidized [2Fe-2S] ferredoxin (R12424, EC 2.8.1.8). Catalysed by lipoyl synthase: lipA (SARLGA251_08430).
3) Dihydrolipoylprotein => Enzyme N6-(dihydrolipoyl)lysine. Dihydrolipoylprotein + Lipoyl-carrier protein E2 <=> Glycine cleavage system H + Enzyme N6-(dihydrolipoyl)lysine (R12432, EC 2.3.1.204). Catalysed by lipoyl-[GcvH]:protein N-lipoyltransferase: SARLGA251_05240.

[Reaction sequence 13 (genes listed for only part of it)]
1) L-Glutamate => L-Glutamyl-tRNA(Glu). tRNA(Glu) + L-Glutamate + ATP <=> L-Glutamyl-tRNA(Glu) + Diphosphate + AMP (R05578, EC 6.1.1.24). Catalysed by nondiscriminating glutamyl-tRNA synthetase: gltX (SARLGA251_04630).
2) L-Glutamyl-tRNA(Glu) => (S)-4-Amino-5-oxopentanoate. Reaction R04109 (hemA), as in step 1 of reaction sequence 3.
3) (S)-4-Amino-5-oxopentanoate => 5-Aminolevulinate. Reaction R02272 (hemL, SARLGA251_17460), as in step 2 of reaction sequence 3.
4) 5-Aminolevulinate => Porphobilinogen. Reaction R00036 (hemB), as in step 3 of reaction sequence 3.
5) Porphobilinogen => Hydroxymethylbilane. Reaction R00084 (hemC), as in step 4 of reaction sequence 3.
6) Hydroxymethylbilane => Uroporphyrinogen III. Reaction R03165 (hemD), as in step 5 of reaction sequence 3.
7) Uroporphyrinogen III => Coproporphyrinogen III. Reaction R03197 (hemE), as in step 6 of reaction sequence 3.
8) Coproporphyrinogen III => Protoporphyrinogen IX. Reaction R03220 or R06895. No gene is listed for this step.
9) Protoporphyrinogen IX => Protoporphyrin. Protoporphyrinogen IX + 3 Oxygen <=> Protoporphyrin + 3 Hydrogen peroxide (R03222, EC 1.3.3.4). Catalysed by protoporphyrinogen/coproporphyrinogen III oxidase: hemY.
10) Protoporphyrin => Heme. Protoporphyrin + Fe2+ <=> Heme + 2 H+ (R00310, EC 4.98.1.1). Catalysed by protoporphyrin/coproporphyrin ferrochelatase: hemH.

[Reaction sequence 14 (genes listed for only part of it)]
1) Malonyl-[acyl-carrier protein] => Malonyl-[acp] methyl ester. Reaction R09543. No gene is listed for this step.
2) Malonyl-[acp] methyl ester => 3-Ketoglutaryl-[acp] methyl ester. Malonyl-[acp] methyl ester + Malonyl-[acyl-carrier protein] <=> 3-Ketoglutaryl-[acp] methyl ester + CO2 + Acyl-carrier protein (R10115, EC 2.3.1.179). Catalysed by 3-oxoacyl-[acyl-carrier-protein] synthase II: fabF (SARLGA251_09010).
3) 3-Ketoglutaryl-[acp] methyl ester => 3-Hydroxyglutaryl-[acp] methyl ester. 3-Ketoglutaryl-[acp] methyl ester + NADPH + H+ <=> 3-Hydroxyglutaryl-[acp] methyl ester + NADP+ (R10116, EC 1.1.1.100). Catalysed by 3-oxoacyl-[acyl-carrier protein] reductase: fabG (SARLGA251_11420), SARLGA251_11910.
4) 3-Hydroxyglutaryl-[acp] methyl ester => Enoylglutaryl-[acp] methyl ester. 3-Hydroxyglutaryl-[acp] methyl ester <=> Enoylglutaryl-[acp] methyl ester + H2O (R10117, EC 4.2.1.59). Catalysed by 3-hydroxyacyl-[acyl-carrier-protein] dehydratase: fabZ (SARLGA251_19000).
5) Enoylglutaryl-[acp] methyl ester => Glutaryl-[acp] methyl ester. Enoylglutaryl-[acp] methyl ester + NADPH + H+ <=> Glutaryl-[acp] methyl ester + NADP+ (R10118, EC 1.3.1.10). Catalysed by enoyl-[acyl-carrier protein] reductase I: fabI (SARLGA251_09260).
6) Glutaryl-[acp] methyl ester => 3-Ketopimeloyl-[acp] methyl ester. Glutaryl-[acp] methyl ester + Malonyl-[acyl-carrier protein] <=> 3-Ketopimeloyl-[acp] methyl ester + CO2 + Acyl-carrier protein (R10119, EC 2.3.1.179). Catalysed by 3-oxoacyl-[acyl-carrier-protein] synthase II: fabF.
7) 3-Ketopimeloyl-[acp] methyl ester => 3-Hydroxypimeloyl-[acp] methyl ester. 3-Ketopimeloyl-[acp] methyl ester + NADPH + H+ <=> 3-Hydroxypimeloyl-[acp] methyl ester + NADP+ (R10120, EC 1.1.1.100). Catalysed by 3-oxoacyl-[acyl-carrier protein] reductase: fabG, SARLGA251_11910.
8) 3-Hydroxypimeloyl-[acp] methyl ester => Enoylpimeloyl-[acp] methyl ester. 3-Hydroxypimeloyl-[acp] methyl ester <=> Enoylpimeloyl-[acp] methyl ester + H2O (R10121, EC 4.2.1.59). Catalysed by 3-hydroxyacyl-[acyl-carrier-protein] dehydratase: fabZ.
9) Enoylpimeloyl-[acp] methyl ester => Pimeloyl-[acyl-carrier protein] methyl ester. Enoylpimeloyl-[acp] methyl ester + NADPH + H+ <=> Pimeloyl-[acyl-carrier protein] methyl ester + NADP+ (R10122, EC 1.3.1.10). Catalysed by enoyl-[acyl-carrier protein] reductase I: fabI.
10) Pimeloyl-[acyl-carrier protein] methyl ester => Pimeloyl-[acyl-carrier protein]. Reaction R09725. No gene is listed for this step.

[Reaction sequence 15 (genes listed for only part of it)]
1) L-Glutamyl-tRNA(Glu) => (S)-4-Amino-5-oxopentanoate. Reaction R04109 (hemA), as in step 1 of reaction sequence 3.
2) (S)-4-Amino-5-oxopentanoate => 5-Aminolevulinate. Reaction R02272 (hemL, SARLGA251_17460), as in step 2 of reaction sequence 3.
3) 5-Aminolevulinate => Porphobilinogen. Reaction R00036 (hemB), as in step 3 of reaction sequence 3.
4) Porphobilinogen => Hydroxymethylbilane. Reaction R00084 (hemC), as in step 4 of reaction sequence 3.
5) Hydroxymethylbilane => Uroporphyrinogen III. Reaction R03165 (hemD), as in step 5 of reaction sequence 3.
6) Uroporphyrinogen III => Precorrin 2. 2 S-Adenosyl-L-methionine + Uroporphyrinogen III <=> 2 S-Adenosyl-L-homocysteine + Precorrin 2 (R03194, EC 2.1.1.107). Catalysed by uroporphyrin-III C-methyltransferase: SARLGA251_21800.
7) Precorrin 2 => Sirohydrochlorin. Precorrin 2 + NAD+ <=> Sirohydrochlorin + NADH + H+ (R03947, EC 1.3.1.76). Catalysed by precorrin-2 dehydrogenase: SARLGA251_23910.
8) Sirohydrochlorin => Siroheme. Reaction R02864. No gene is listed for this step.

[Reaction sequence 16]
1) L-Glutamine => Carbamoyl phosphate. 2 ATP + L-Glutamine + HCO3- + H2O <=> 2 ADP + Orthophosphate + L-Glutamate + Carbamoyl phosphate (R00575, EC 6.3.5.5). Catalysed by carbamoyl-phosphate synthase large subunit: pyrAB (SARLGA251_11140); carbamoyl-phosphate synthase small subunit: pyrAA (SARLGA251_11130).
2) Carbamoyl phosphate => N-Carbamoyl-L-aspartate. Carbamoyl phosphate + L-Aspartate <=> Orthophosphate + N-Carbamoyl-L-aspartate (R01397, EC 2.1.3.2). Catalysed by aspartate carbamoyltransferase catalytic subunit: pyrB (SARLGA251_11110).
3) N-Carbamoyl-L-aspartate => (S)-Dihydroorotate. (S)-Dihydroorotate + H2O <=> N-Carbamoyl-L-aspartate (R01993, EC 3.5.2.3). Catalysed by dihydroorotase: pyrC (SARLGA251_11120).
4) (S)-Dihydroorotate => Orotate. (S)-Dihydroorotate + Fumarate <=> Orotate + Succinate (R01867, EC 1.3.98.1). Catalysed by dihydroorotate dehydrogenase (fumarate): SARLGA251_23630.
5) Orotate + 5-Phospho-alpha-D-ribose 1-diphosphate => Orotidine 5'-phosphate. Orotidine 5'-phosphate + Diphosphate <=> Orotate + 5-Phospho-alpha-D-ribose 1-diphosphate (R01870, EC 2.4.2.10). Catalysed by orotate phosphoribosyltransferase: pyrE (SARLGA251_11160).
6) Orotidine 5'-phosphate => UMP. Orotidine 5'-phosphate <=> UMP + CO2 (R00965, EC 4.1.1.23). Catalysed by orotidine-5'-phosphate decarboxylase: pyrF (SARLGA251_11150).

[Further reactions]
Adenylyl-[sulfur-carrier protein] => Thiocarboxy-[sulfur-carrier protein]. [Enzyme]-S-sulfanylcysteine + Adenylyl-[sulfur-carrier protein] + Reduced acceptor <=> AMP + Thiocarboxy-[sulfur-carrier protein] + [Enzyme]-cysteine + Acceptor (R07461, EC 2.8.1.4). Catalysed by tRNA uracil 4-sulfurtransferase: thiI (SARLGA251_16060).
4-Amino-2-methyl-5-(phosphooxymethyl)pyrimidine => 4-Amino-5-hydroxymethyl-2-methylpyrimidine diphosphate. ATP + 4-Amino-2-methyl-5-(phosphooxymethyl)pyrimidine <=> ADP + 4-Amino-5-hydroxymethyl-2-methylpyrimidine diphosphate (R04509, EC 2.7.4.7). Catalysed by hydroxymethylpyrimidine/phosphomethylpyrimidine kinase: thiD (SARLGA251_18950).
4-Amino-5-hydroxymethyl-2-methylpyrimidine diphosphate + 2-(2-Carboxy-4-methylthiazol-5-yl)ethyl phosphate => Thiamin monophosphate. 4-Amino-5-hydroxymethyl-2-methylpyrimidine diphosphate + 2-(2-Carboxy-4-methylthiazol-5-yl)ethyl phosphate <=> Thiamin monophosphate + Diphosphate + CO2 (R10712, EC 2.5.1.3). Catalysed by thiamine-phosphate pyrophosphorylase: thiE (SARLGA251_18930).
2-Methoxy-6-all-trans-polyprenyl-1,4-benzoquinol => 5-Methoxy-2-methyl-3-(all-trans-polyprenyl)benzene-1,4-diol. S-Adenosyl-L-methionine + 2-Methoxy-6-all-trans-polyprenyl-1,4-benzoquinol <=> S-Adenosyl-L-homocysteine + 5-Methoxy-2-methyl-3-(all-trans-polyprenyl)benzene-1,4-diol (R09737, EC 2.1.1.201). Catalysed by demethylmenaquinone methyltransferase / 2-methoxy-6-polyprenyl-1,4-benzoquinol methylase: menH.
Nicotinate D-ribonucleotide => Deamino-NAD+. ATP + Nicotinate D-ribonucleotide <=> Diphosphate + Deamino-NAD+ (R03005, EC 2.7.7.18). Catalysed by nicotinate-nucleotide adenylyltransferase: SARLGA251_14990.
Deamino-NAD+ => NAD+. ATP + Deamino-NAD+ + Ammonia <=> AMP + Diphosphate + NAD+ (R00189, EC 6.3.1.5). Catalysed by NAD+ synthase: SARLGA251_17970.
D-Fructose 6-phosphate => D-Mannose 6-phosphate. D-Mannose 6-phosphate <=> D-Fructose 6-phosphate (R00772, EC 5.3.1.8). Catalysed by mannose-6-phosphate isomerase: SARLGA251_19440, pmi (SARLGA251_24140).
Glycine => 5-Aminolevulinate. Succinyl-CoA + Glycine <=> 5-Aminolevulinate + CoA + CO2 (R00830, EC 2.3.1.37). Catalysed by 5-aminolevulinate synthase: hemA (SARLGA251_18270).
D-Glucose 1-phosphate => UDP-glucose. UTP + D-Glucose 1-phosphate <=> Diphosphate + UDP-glucose (R00289, EC 2.7.7.9). Catalysed by UTP--glucose-1-phosphate uridylyltransferase: gtaB (SARLGA251_22750).
Thiamin monophosphate => Thiamine. Thiamin monophosphate + H2O <=> Thiamine + Orthophosphate (R02135, EC 3.1.3.1). Catalysed by alkaline phosphatase: phoB.
Thiamine => Thiamin diphosphate. ATP + Thiamine <=> AMP + Thiamin diphosphate (R00619, EC 2.7.6.2). Catalysed by thiamine pyrophosphokinase: thiN (SARLGA251_11340).
Pimelate => Pimeloyl-CoA. ATP + Pimelate + CoA <=> AMP + Diphosphate + Pimeloyl-CoA (R03209, EC 6.2.1.14). Catalysed by 6-carboxyhexanoate--CoA ligase: SARLGA251_22050.
3-Aminopropanal => beta-Alanine. 3-Aminopropanal + NAD+ + H2O <=> beta-Alanine + NADH + H+ (R00904, EC 1.2.1.3). Catalysed by aldehyde dehydrogenase (NAD+): SARLGA251_01410, SARLGA251_19230.
8-Amino-7-(carboxyamino)nonanoate => Dethiobiotin. 8-Amino-7-(carboxyamino)nonanoate + ATP <=> Dethiobiotin + ADP + Orthophosphate (R12934, EC 6.3.3.3). Catalysed by dethiobiotin synthetase: SARLGA251_22090.
[Lipoyl-carrier protein E2]-N6-octanoyl-L-lysine => Enzyme N6-(dihydrolipoyl)lysine. [Lipoyl-carrier protein E2]-N6-octanoyl-L-lysine + [Fe-S] cluster scaffold protein carrying a [4Fe-4S]2+ cluster + 2 S-Adenosyl-L-methionine + 2 Reduced [2Fe-2S] ferredoxin + 8 H+ <=> Enzyme N6-(dihydrolipoyl)lysine + [Fe-S] cluster scaffold protein + 2 Hydrogen sulfide + 4 Fe2+ + 2 L-Methionine + 2 5'-Deoxyadenosine + 2 Oxidized [2Fe-2S] ferredoxin (R12423, EC 2.8.1.8). Catalysed by lipoyl synthase: lipA.
D-Ribose 5-phosphate + D-Glyceraldehyde 3-phosphate + L-Glutamine => Pyridoxal phosphate. D-Ribose 5-phosphate + D-Glyceraldehyde 3-phosphate + L-Glutamine <=> Pyridoxal phosphate + L-Glutamate + 3 H2O + Orthophosphate (R10089, EC 4.3.3.6). Catalysed by pyridoxal 5'-phosphate synthase pdxS subunit: SARLGA251_04530; pyridoxal 5'-phosphate synthase pdxT subunit: SARLGA251_04540.
Chorismate => 4-Amino-4-deoxychorismate. Chorismate + L-Glutamine <=> 4-Amino-4-deoxychorismate + L-Glutamate (R01716, EC 2.6.1.85). Catalysed by para-aminobenzoate synthetase component II: SARLGA251_06460; para-aminobenzoate synthetase component I: SARLGA251_06470.
4-Amino-4-deoxychorismate => 4-Aminobenzoate. 4-Amino-4-deoxychorismate <=> 4-Aminobenzoate + Pyruvate (R05553, EC 4.1.3.38). Catalysed by 4-amino-4-deoxychorismate lyase: SARLGA251_06480.
Heme => Heme O. Heme + H2O + trans,trans-Farnesyl diphosphate <=> Heme O + Diphosphate (R07411, EC 2.5.1.141). Catalysed by heme o synthase: ctaB (SARLGA251_10290).
Heme O => Heme A. Heme O + H2O + 2 Acceptor <=> Heme A + 2 Reduced acceptor (R07412, EC 1.17.99.9). Catalysed by heme a synthase: ctaA (SARLGA251_10280).
GTP => 7,8-Dihydroneopterin 3'-triphosphate. GTP + H2O <=> 7,8-Dihydroneopterin 3'-triphosphate + Formate (R00424, EC 3.5.4.16). Catalysed by GTP cyclohydrolase IB: SARLGA251_05020.
7,8-Dihydroneopterin 3'-triphosphate => 6-Pyruvoyltetrahydropterin. 7,8-Dihydroneopterin 3'-triphosphate <=> 6-Pyruvoyltetrahydropterin + Triphosphate (R04286, EC 4.2.3.12). Catalysed by 6-pyruvoyltetrahydropterin/6-carboxytetrahydropterin synthase: SARLGA251_06440.
4-Methyl-5-(2-phosphooxyethyl)thiazole + 4-Amino-5-hydroxymethyl-2-methylpyrimidine diphosphate => Thiamin monophosphate. 4-Amino-5-hydroxymethyl-2-methylpyrimidine diphosphate + 4-Methyl-5-(2-phosphooxyethyl)thiazole <=> Diphosphate + Thiamin monophosphate (R03223, EC 2.5.1.3). Catalysed by thiamine-phosphate pyrophosphorylase: thiE.
NAD+ => NADP+. ATP + NAD+ <=> ADP + NADP+ (R00104, EC 2.7.1.23). Catalysed by NAD+ kinase: ppnK (SARLGA251_09220).
Dihydrofolate <=> Folate. Dihydrofolate + NAD+ <=> Folate + NADH + H+ (R02235, EC 1.5.1.3). Catalysed by dihydrofolate reductase: dfrB.
Folate => Tetrahydrofolate. Tetrahydrofolate + 2 NAD+ <=> Folate + 2 NADH + 2 H+ (R00937, EC 1.5.1.3). Catalysed by dihydrofolate reductase: dfrB.
Tetrahydrofolate <=> THF-L-glutamate. ATP + Tetrahydrofolate + L-Glutamate <=> ADP + Orthophosphate + THF-L-glutamate (R00942, EC 6.3.2.17). Catalysed by dihydrofolate synthase / folylpolyglutamate synthase: folC.
Folate => Tetrahydrofolate. Tetrahydrofolate + 2 NADP+ <=> Folate + 2 NADPH + 2 H+ (R00940, EC 1.5.1.3). Catalysed by dihydrofolate reductase: dfrB.
Dihydrofolate <=> Folate. Dihydrofolate + NADP+ <=> Folate + NADPH + H+ (R02236, EC 1.5.1.3). Catalysed by dihydrofolate reductase: dfrB.
Thiamine => 5-(2-Hydroxyethyl)-4-methylthiazole + 4-Amino-5-hydroxymethyl-2-methylpyrimidine. Thiamine + H2O <=> 4-Amino-5-hydroxymethyl-2-methylpyrimidine + 5-(2-Hydroxyethyl)-4-methylthiazole + H+ (R02133, EC 3.5.99.2). Catalysed by thiaminase (transcriptional activator TenA): tenA (SARLGA251_18960).
4-Amino-5-hydroxymethyl-2-methylpyrimidine => 4-Amino-2-methyl-5-(phosphooxymethyl)pyrimidine. ATP + 4-Amino-5-hydroxymethyl-2-methylpyrimidine <=> ADP + 4-Amino-2-methyl-5-(phosphooxymethyl)pyrimidine (R03471, EC 2.7.1.49). Catalysed by hydroxymethylpyrimidine/phosphomethylpyrimidine kinase: thiD.
5-(2-Hydroxyethyl)-4-methylthiazole => 4-Methyl-5-(2-phosphooxyethyl)thiazole. ATP + 5-(2-Hydroxyethyl)-4-methylthiazole <=> ADP + 4-Methyl-5-(2-phosphooxyethyl)thiazole (R04448, EC 2.7.1.50). Catalysed by hydroxyethylthiazole kinase: thiM (SARLGA251_18940).
Enzyme N6-(dihydrolipoyl)lysine <=> Enzyme N6-(lipoyl)lysine. Enzyme N6-(dihydrolipoyl)lysine + NAD+ <=> Enzyme N6-(lipoyl)lysine + NADH + H+ (R07618, EC 1.8.1.4). Catalysed by dihydrolipoyl dehydrogenase: pdhD (SARLGA251_10090), bfmBC (SARLGA251_14250).
Pyridoxal <=> Pyridoxal phosphate. ATP + Pyridoxal <=> ADP + Pyridoxal phosphate (R00174, EC 2.7.1.35). Catalysed by pyridoxine kinase: thiD (SARLGA251_05150).
L-Methionine => S-Adenosyl-L-methionine. Orthophosphate + Diphosphate + S-Adenosyl-L-methionine <=> ATP + L-Methionine + H2O (R00177, EC 2.5.1.6). Catalysed by S-adenosylmethionine synthetase: SARLGA251_16740.
Nicotinate => Nicotinate D-ribonucleotide. Nicotinate D-ribonucleotide + Diphosphate + ADP + Orthophosphate <=> Nicotinate + 5-Phospho-alpha-D-ribose 1-diphosphate + ATP + H2O + H+ (R01724, EC 6.3.4.21). Catalysed by nicotinate phosphoribosyltransferase: SARLGA251_17980.
Pyridoxine <=> Pyridoxine phosphate. ATP + Pyridoxine <=> ADP + Pyridoxine phosphate (R01909, EC 2.7.1.35). Catalysed by pyridoxine kinase: thiD.
L-Cysteine => [Enzyme]-S-sulfanylcysteine. [Enzyme]-cysteine + L-Cysteine <=> [Enzyme]-S-sulfanylcysteine + L-Alanine (R07460, EC 2.8.1.7). Catalysed by cysteine desulfurase: SARLGA251_15250, SARLGA251_16070.
Octanoic acid => [Lipoyl-carrier protein E2]-N6-octanoyl-L-lysine. ATP + Octanoic acid + Lipoyl-carrier protein E2 <=> [Lipoyl-carrier protein E2]-N6-octanoyl-L-lysine + AMP + Diphosphate (R12429, EC 6.3.1.20). Catalysed by lipoate---protein ligase: SARLGA251_02890, SARLGA251_09420.
7,8-Dihydrobiopterin => Tetrahydrobiopterin. Tetrahydrobiopterin + NADP+ <=> 7,8-Dihydrobiopterin + NADPH + H+ (R11765, EC 1.5.1.3). Catalysed by dihydrofolate reductase: dfrB.
THF-polyglutamate <=> THF-polyglutamate. ATP + THF-polyglutamate(n) + L-Glutamate <=> ADP + Orthophosphate + THF-polyglutamate(n+1) (R04241, EC 6.3.2.17). Catalysed by dihydrofolate synthase / folylpolyglutamate synthase: folC.

Name of this pathway: Biosynthesis of cofactors - Staphylococcus aureus subsp. aureus LGA251 (MRSA)
KEGG pathway suf01240
Class: Pathway map

[Modules complete in this genome]
Riboflavin biosynthesis, plants and bacteria, GTP => riboflavin/FMN/FAD (M00125)
Tetrahydrofolate biosynthesis, GTP => THF (M00126)
Adenine ribonucleotide biosynthesis, IMP => ADP,ATP (M00049)
Pyrimidine ribonucleotide biosynthesis, UMP => UDP/UTP,CDP/CTP (M00052)
C1-unit interconversion, prokaryotes (M00140)
Menaquinone biosynthesis, chorismate (+ polyprenyl-PP) => menaquinol (M00116)
Pantothenate biosynthesis, valine/L-aspartate => pantothenate (M00119)
Coenzyme A biosynthesis, pantothenate => CoA (M00120)
Biotin biosynthesis, pimeloyl-ACP/CoA => biotin (M00123)
Biotin biosynthesis, BioW pathway, pimelate => pimeloyl-CoA => biotin (M00577)
Lipoic acid biosynthesis, animals and bacteria, octanoyl-ACP => dihydrolipoyl-H => dihydrolipoyl-E2 (M00883)
Molybdenum cofactor biosynthesis, GTP => molybdenum cofactor (M00880)
Heme biosynthesis, bacteria, glutamyl-tRNA => coproporphyrin III => heme (M00926)
Pyridoxal phosphate biosynthesis, R5P + glyceraldehyde-3P + glutamine => pyridoxal-P (M00916)
